Pathway: Biosynthesis of amino acids - Prevotella mikamonis GTC17253
KEGG pathway pmik01230
Organism: Prevotella mikamonis GTC17253
Derived from the reference map by orthology, which does not show that the pathway is active here.
Only part of this genome's gene assignments is listed here.
Class: Pathway map

Reactions:
  L-Aspartate => 4-Phospho-L-aspartate. ATP + L-Aspartate <=> ADP + 4-Phospho-L-aspartate (R00480, EC 2.7.2.4). Catalysed by bifunctional aspartokinase / homoserine dehydrogenase 1: thrA (GTC17253_08300).
  (2S,4S)-4-Hydroxy-2,3,4,5-tetrahydrodipicolinate => 2,3,4,5-Tetrahydrodipicolinate. 2,3,4,5-Tetrahydrodipicolinate + NAD+ + H2O <=> (2S,4S)-4-Hydroxy-2,3,4,5-tetrahydrodipicolinate + NADH + H+ (R04198, EC 1.17.1.8). Catalysed by 4-hydroxy-tetrahydrodipicolinate reductase: dapB (GTC17253_16800).
  (2S,4S)-4-Hydroxy-2,3,4,5-tetrahydrodipicolinate => 2,3,4,5-Tetrahydrodipicolinate. 2,3,4,5-Tetrahydrodipicolinate + NADP+ + H2O <=> (2S,4S)-4-Hydroxy-2,3,4,5-tetrahydrodipicolinate + NADPH + H+ (R04199, EC 1.17.1.8). Catalysed by 4-hydroxy-tetrahydrodipicolinate reductase: dapB.
  L-Aspartate 4-semialdehyde => L-Homoserine. L-Homoserine + NAD+ <=> L-Aspartate 4-semialdehyde + NADH + H+ (R01773, EC 1.1.1.3). Catalysed by bifunctional aspartokinase / homoserine dehydrogenase 1: thrA.
  L-Aspartate 4-semialdehyde => L-Homoserine. L-Homoserine + NADP+ <=> L-Aspartate 4-semialdehyde + NADPH + H+ (R01775, EC 1.1.1.3). Catalysed by bifunctional aspartokinase / homoserine dehydrogenase 1: thrA.
  2-Dehydro-3-deoxy-D-arabino-heptonate 7-phosphate => 3-Dehydroquinate. 2-Dehydro-3-deoxy-D-arabino-heptonate 7-phosphate <=> 3-Dehydroquinate + Orthophosphate (R03083, EC 4.2.3.4). Catalysed by 3-dehydroquinate synthase: aroB (GTC17253_00830).
  D-Glyceraldehyde 3-phosphate <=> 3-Phospho-D-glyceroyl phosphate. D-Glyceraldehyde 3-phosphate + Orthophosphate + NAD+ <=> 3-Phospho-D-glyceroyl phosphate + NADH + H+ (R01061, EC 1.2.1.12). Catalysed by glyceraldehyde 3-phosphate dehydrogenase (phosphorylating): gap (GTC17253_03810).
  Phosphoenolpyruvate => Pyruvate. ATP + Pyruvate <=> ADP + Phosphoenolpyruvate (R00200, EC 2.7.1.40). Catalysed by pyruvate kinase: pyk (GTC17253_04730).
  L-Threonine => 2-Oxobutanoate. L-Threonine <=> 2-Oxobutanoate + Ammonia (R00996, EC 4.3.1.19). Catalysed by threonine dehydratase: ilvA (GTC17253_12940).
  L-Methionine => S-Adenosyl-L-methionine. Orthophosphate + Diphosphate + S-Adenosyl-L-methionine <=> ATP + L-Methionine + H2O (R00177, EC 2.5.1.6). Catalysed by S-adenosylmethionine synthetase: metK (GTC17253_18770).
  S-Adenosyl-L-homocysteine => S-Ribosyl-L-homocysteine. S-Adenosyl-L-homocysteine + H2O <=> S-Ribosyl-L-homocysteine + Adenine (R00194, EC 3.2.2.9). Catalysed by adenosylhomocysteine nucleosidase: mtnN (GTC17253_23500).
  Phenylpyruvate => L-Phenylalanine. L-Phenylalanine + 2-Oxoglutarate <=> Phenylpyruvate + L-Glutamate (R00694, EC 2.6.1.9). Catalysed by histidinol-phosphate aminotransferase: hisC (GTC17253_10220).
  3-(4-Hydroxyphenyl)pyruvate => L-Tyrosine. L-Tyrosine + 2-Oxoglutarate <=> 3-(4-Hydroxyphenyl)pyruvate + L-Glutamate (R00734, EC 2.6.1.9). Catalysed by histidinol-phosphate aminotransferase: hisC.
  D-erythro-1-(Imidazol-4-yl)glycerol 3-phosphate => 3-(Imidazol-4-yl)-2-oxopropyl phosphate. D-erythro-1-(Imidazol-4-yl)glycerol 3-phosphate <=> 3-(Imidazol-4-yl)-2-oxopropyl phosphate + H2O (R03457, EC 4.2.1.19). Catalysed by imidazoleglycerol-phosphate dehydratase / histidinol-phosphatase: hisB (GTC17253_07940).
  3-(Imidazol-4-yl)-2-oxopropyl phosphate => L-Histidinol phosphate. L-Histidinol phosphate + 2-Oxoglutarate <=> 3-(Imidazol-4-yl)-2-oxopropyl phosphate + L-Glutamate (R03243, EC 2.6.1.9). Catalysed by histidinol-phosphate aminotransferase: hisC.
  L-Histidinol phosphate => L-Histidinol. L-Histidinol phosphate + H2O <=> L-Histidinol + Orthophosphate (R03013, EC 3.1.3.15). Catalysed by imidazoleglycerol-phosphate dehydratase / histidinol-phosphatase: hisB.
  L-Serine => Pyruvate. L-Serine <=> Pyruvate + Ammonia (R00220, EC 4.3.1.19). Catalysed by threonine dehydratase: ilvA.
